Alanine, aspartate and glutamate metabolism - Lacticaseibacillus paracasei subsp. paracasei 8700:2
KEGG pathway lpi00250
Organism: Lacticaseibacillus paracasei subsp. paracasei 8700:2 (Prokaryotes > Bacteria > Bacilli > Lacticaseibacillus)
Projected from a reference pathway through KEGG orthologs, so not all of it need apply to this organism.
Class: Metabolism > Amino acid metabolism

## Reactions
  Succinate semialdehyde => Succinate. Succinate semialdehyde + NAD+ + H2O <=> Succinate + NADH + H+ (R00713, EC 1.2.1.16). Catalysed by succinate-semialdehyde dehydrogenase / glutarate-semialdehyde dehydrogenase: LBPG_02197.
  Succinate semialdehyde => Succinate. Succinate semialdehyde + NADP+ + H2O <=> Succinate + NADPH + H+ (R00714, EC 1.2.1.16, 1.2.1.79). Catalysed by succinate-semialdehyde dehydrogenase / glutarate-semialdehyde dehydrogenase: LBPG_02197.
  L-Glutamate <=> Ammonia + 2-Oxoglutarate. L-Glutamate + NADP+ + H2O <=> 2-Oxoglutarate + Ammonia + NADPH + H+ (R00248, EC 1.4.1.13, 1.4.1.4). Catalysed by glutamate dehydrogenase (NADP+): LBPG_02695; glutamate synthase (NADPH) large chain: LBPG_03102; glutamate synthase (NADPH) small chain: LBPG_03101.
  L-Glutamine + 2-Oxoglutarate => L-Glutamate. 2 L-Glutamate + NADP+ <=> L-Glutamine + 2-Oxoglutarate + NADPH + H+ (R00114, EC 1.4.1.13). Catalysed by glutamate synthase (NADPH) large chain: LBPG_03102; glutamate synthase (NADPH) small chain: LBPG_03101.
  L-Glutamate => L-Glutamine. ATP + L-Glutamate + Ammonia <=> ADP + Orthophosphate + L-Glutamine (R00253, EC 6.3.1.2). Catalysed by glutamine synthetase: LBPG_00927, LBPG_02624.
  L-Glutamine => Ammonia + L-Glutamate. L-Glutamine + H2O <=> L-Glutamate + Ammonia (R00256, EC 3.5.1.2, 6.3.5.5). Catalysed by carbamoyl-phosphate synthase large subunit: LBPG_00377; carbamoyl-phosphate synthase small subunit: LBPG_00376; phosphoribosylformylglycinamidine synthase subunit PurQ / glutaminase: LBPG_01028.
  L-Glutamine => Carbamoyl phosphate. 2 ATP + L-Glutamine + HCO3- + H2O <=> 2 ADP + Orthophosphate + L-Glutamate + Carbamoyl phosphate (R00575, EC 6.3.5.5). Catalysed by carbamoyl-phosphate synthase large subunit: LBPG_00377; carbamoyl-phosphate synthase small subunit: LBPG_00376.
  L-Glutamine => D-Glucosamine 6-phosphate. L-Glutamine + D-Fructose 6-phosphate <=> L-Glutamate + D-Glucosamine 6-phosphate (R00768, EC 2.6.1.16). Catalysed by glutamine---fructose-6-phosphate transaminase (isomerizing): LBPG_00797.
  L-Glutamine => 5-Phosphoribosylamine. 5-Phosphoribosylamine + Diphosphate + L-Glutamate <=> L-Glutamine + 5-Phospho-alpha-D-ribose 1-diphosphate + H2O (R01072, EC 2.4.2.14). Catalysed by amidophosphoribosyltransferase: LBPG_01026.
  Pyruvate => L-Alanine. L-Alanine + NAD+ + H2O <=> Pyruvate + Ammonia + NADH + H+ (R00396, EC 1.4.1.1). Catalysed by alanine dehydrogenase: LBPG_02095.
  L-Aspartate => L-Alanine. L-Aspartate <=> L-Alanine + CO2 (R00397, EC 4.1.1.12). Catalysed by aspartate 4-decarboxylase: LBPG_01343.
  L-Asparagine => L-Aspartate. L-Asparagine + H2O <=> L-Aspartate + Ammonia (R00485, EC 3.5.1.1). Catalysed by L-asparaginase: LBPG_02172.
  L-Aspartate => Fumarate. L-Aspartate <=> Fumarate + Ammonia (R00490, EC 4.3.1.1). Catalysed by aspartate ammonia-lyase: LBPG_01467.
  L-Aspartate <=> D-Aspartate (R00491, EC 5.1.1.13). Catalysed by aspartate racemase: LBPG_01783.
  L-Aspartate <=> L-Asparagine. ATP + L-Aspartate + L-Glutamine + H2O <=> AMP + Diphosphate + L-Asparagine + L-Glutamate (R00578, EC 6.3.5.4). Catalysed by asparagine synthase (glutamine-hydrolysing): LBPG_02083.
  L-Aspartate => N6-(1,2-Dicarboxyethyl)-AMP. GTP + IMP + L-Aspartate <=> GDP + Orthophosphate + N6-(1,2-Dicarboxyethyl)-AMP (R01135, EC 6.3.4.4). Catalysed by adenylosuccinate synthase: LBPG_01667.
  N6-(1,2-Dicarboxyethyl)-AMP => Fumarate. N6-(1,2-Dicarboxyethyl)-AMP <=> Fumarate + AMP (R01083, EC 4.3.2.2). Catalysed by adenylosuccinate lyase: LBPG_00699.
  L-Aspartate => N-Carbamoyl-L-aspartate. Carbamoyl phosphate + L-Aspartate <=> Orthophosphate + N-Carbamoyl-L-aspartate (R01397, EC 2.1.3.2). Catalysed by aspartate carbamoyltransferase catalytic subunit: LBPG_00374.
  L-Aspartate => N-(L-Arginino)succinate. ATP + L-Citrulline + L-Aspartate <=> AMP + Diphosphate + N-(L-Arginino)succinate (R01954, EC 6.3.4.5). Catalysed by argininosuccinate synthase: LBPG_01417.
  N-(L-Arginino)succinate => Fumarate. N-(L-Arginino)succinate <=> Fumarate + L-Arginine (R01086, EC 4.3.2.1). Catalysed by argininosuccinate lyase: LBPG_01418.

## Compounds on the reference map, across all species
Ammonia; Pyruvate; L-Glutamate; 2-Oxoglutarate; Oxaloacetate; L-Alanine; Succinate; L-Aspartate; L-Glutamine; Fumarate; L-Asparagine; Citrate; Carbamoyl phosphate; Succinate semialdehyde; 4-Aminobutanoate; D-Glucosamine 6-phosphate; D-Aspartate; N-Carbamoyl-L-aspartate; 2-Oxoglutaramate; N-Acetyl-L-aspartate; 2-Oxosuccinamate; 5-Phosphoribosylamine; N-(L-Arginino)succinate; N6-(1,2-Dicarboxyethyl)-AMP; (S)-1-Pyrroline-5-carboxylate; N-Acetylaspartylglutamate; beta-Citryl-L-glutamate; N-Acetylaspartylglutamylglutamate

## Related pathways
  Glycolysis / Gluconeogenesis; Citrate cycle (TCA cycle); Arginine biosynthesis; Purine metabolism; Pyrimidine metabolism; Glycine, serine and threonine metabolism; Monobactam biosynthesis; Lysine biosynthesis; Arginine and proline metabolism; Histidine metabolism; Cyanoamino acid metabolism; D-Amino acid metabolism; Glutathione metabolism; Amino sugar and nucleotide sugar metabolism; Pyruvate metabolism; Glyoxylate and dicarboxylate metabolism; Butanoate metabolism; C5-Branched dibasic acid metabolism; Nicotinate and nicotinamide metabolism; Pantothenate and CoA biosynthesis; Porphyrin metabolism; Nitrogen metabolism
